Cardiolipin Biosynthesis CL(i-13:0/a-25:0/i-18:0/a-15:0) (SMP0056778, PW057696)

Organism: Homo sapiens
Category: Disease

Summary
Cardiolipin (CL) is an important component of the inner mitochondrial membrane where it constitutes about 20% of the total lipid composition. It is essential for the optimal function of numerous enzymes that are involved in mitochondrial energy metabolism. (Wikipedia) Cardiolipin biosynthesis occurs mainly in the mitochondria, but there also exists an alternative synthesis route for CDP-diacylglycerol that takes place in the endoplasmic reticulum. This second route may supplement this pathway. All membrane-localized enzymes are coloured dark green in the image. First, dihydroxyacetone phosphate (or glycerone phosphate) from glycolysis is used by the cytosolic enzyme glycerol-3-phosphate dehydrogenase [NAD(+)] to synthesize sn-glycerol 3-phosphate. Second, the mitochondrial outer membrane enzyme glycerol-3-phosphate acyltransferase esterifies an acyl-group to the sn-1 position of sn-glycerol 3-phosphate to form 1-acyl-sn-glycerol 3-phosphate (lysophosphatidic acid or LPA). Third, the enzyme 1-acyl-sn-glycerol-3-phosphate acyltransferase converts LPA into phosphatidic acid (PA or 1,2-diacyl-sn-glycerol 3-phosphate) by esterifying an acyl-group to the sn-2 position of the glycerol backbone. PA is then transferred to the inner mitochondrial membrane to continue cardiolipin synthesis. Fourth, magnesium-dependent phosphatidate cytidylyltransferase catalyzes the conversion of PA into CDP-diacylglycerol. Fifth, CDP-diacylglycerol--glycerol-3-phosphate 3-phosphatidyltransferase synthesizes phosphatidylglycerophosphate (PGP). Sixth, phosphatidylglycerophosphatase and protein-tyrosine phosphatase dephosphorylates PGP to form phosphatidylglycerol (PG). Last, cardiolipin synthase catalyzes the synthesis of cardiolipin by transferring a phosphatidyl group from a second CDP-diacylglycerol to PG. It requires a divalent metal cation cofactor. Newly synthesized cardiolipins undergo remodeling, a process carried out by the enzyme tafazzin. A mutated tafazzin gene disrupts this post-synthetic remodeling and causes Barth syndrome (BTHS), an X-linked human disease (PMID: 16973164). BTHS patients seem to lack acyl specificity and consequently, many potential cardiolipin species can exist (PMID: 16226238).

Steps
1. NADH + Dihydroxyacetone phosphate + Hydrogen Ion => NAD + Glycerol 3-phosphate; catalyst: Glycerol-3-phosphate dehydrogenase [NAD(+)], cytoplasmic (GPD1)
2. Isotridecanoyl-CoA + Glycerol 3-phosphate => Coenzyme A + LPA(i-13:0/0:0); catalyst: Glycerol-3-phosphate acyltransferase 1, mitochondrial (GPAM)
3. LPA(i-13:0/0:0) + Anteisopentacosanoyl-CoA => Coenzyme A + PA(i-13:0/a-25:0); catalyst: 1-acyl-sn-glycerol-3-phosphate acyltransferase epsilon (AGPAT5)
4. Cytidine triphosphate + PA(i-13:0/a-25:0) => CDP-DG(i-13:0/a-25:0) + Pyrophosphate; catalyst: Phosphatidate cytidylyltransferase 2 (CDS2); EC 2.7.7.41
5. CDP-DG(i-13:0/a-25:0) + Glycerol 3-phosphate => Cytidine monophosphate + PGP(i-13:0/a-25:0); catalyst: CDP-diacylglycerol--glycerol-3-phosphate 3-phosphatidyltransferase, mitochondrial (PGS1); EC 2.7.8.5
6. Water + PGP(i-13:0/a-25:0) => PG(i-13:0/a-25:0) + Phosphate; catalyst: Phosphatidylglycerophosphatase and protein-tyrosine phosphatase 1 (PTPMT1)
7. CDP-DG(i-18:0/a-15:0) + PG(i-13:0/a-25:0) => Cytidine monophosphate + CL(i-13:0/a-25:0/i-18:0/a-15:0); catalyst: Cardiolipin synthase (CRLS1)

Linked pathways
Glycolysis via Dihydroxyacetone phosphate

Proteins
Phosphatidate cytidylyltransferase 2 (CDS2, O95674); Cardiolipin synthase (CRLS1, Q9UJA2); CDP-diacylglycerol--glycerol-3-phosphate 3-phosphatidyltransferase, mitochondrial (PGS1, Q32NB8); Glycerol-3-phosphate acyltransferase 1, mitochondrial (GPAM, Q9HCL2); Glycerol-3-phosphate dehydrogenase [NAD(+)], cytoplasmic (GPD1, P21695); Phosphatidylglycerophosphatase and protein-tyrosine phosphatase 1 (PTPMT1, Q8WUK0); 1-acyl-sn-glycerol-3-phosphate acyltransferase epsilon (AGPAT5, Q9NUQ2)

Metabolites
Anteisopentacosanoyl-CoA; CDP-DG(i-13:0/a-25:0); CDP-DG(i-18:0/a-15:0); CL(i-13:0/a-25:0/i-18:0/a-15:0); Coenzyme A; Cytidine monophosphate; Cytidine triphosphate; Dihydroxyacetone phosphate; Glycerol 3-phosphate; Hydrogen Ion; Isotridecanoyl-CoA; LPA(i-13:0/0:0); NAD; NADH; PA(i-13:0/a-25:0); PG(i-13:0/a-25:0); PGP(i-13:0/a-25:0); Phosphate; Pyrophosphate; Water

References
PMID 16678169, PMID 21173190, PMID 22409430, PMID 18238778, PMID 16460752, PMID 24549054, PMID 7772607, PMID 14702039, PMID 17974005